One subsystem of output (mishakula-group/BioEMMA_article), a genome-scale metabolic model of an organism or community that the file does not name: 27 reactions and 15 genes.

1. Glycerol:NAD+ oxidoreductase, EC 1.1.1.1
   NAD + Glycerol ⇌ H+ + NADH + D-Glyceraldehyde  (cytosol)
   Genes: BJKHBEAE_00207 or BJKHBEAE_00851 or BJKHBEAE_01254 or BJKHBEAE_01515 or BJKHBEAE_02485 or BJKHBEAE_02963 or BJKHBEAE_03171 or BJKHBEAE_03370 or BJKHBEAE_03497 or BJKHBEAE_03506 or BJKHBEAE_03808 or BJKHBEAE_03868

2. Glycerol:NADP+ oxidoreductase, EC 1.1.1.21
   NADP + Glycerol ⇌ H+ + NADPH + D-Glyceraldehyde  (cytosol)
   Genes: BJKHBEAE_00207 or BJKHBEAE_00851 or BJKHBEAE_01254 or BJKHBEAE_01515 or BJKHBEAE_02485 or BJKHBEAE_02770 or BJKHBEAE_02963 or BJKHBEAE_03340 or BJKHBEAE_03497 or BJKHBEAE_03505 or BJKHBEAE_03506 or BJKHBEAE_03808

3. Xylitol:NADP+ oxidoreductase, EC 1.1.1.21
   NADP + Xylitol ⇌ H+ + NADPH + Xylose  (cytosol)
   Genes: BJKHBEAE_00207 or BJKHBEAE_02485 or BJKHBEAE_03497 or BJKHBEAE_03505 or BJKHBEAE_03506 or BJKHBEAE_03808

4. L-Arabitol:NAD+ 1-oxidoreductase, EC 1.1.1.21
   NAD + L-Lyxitol ⇌ H+ + NADH + L-Arabinose  (cytosol)
   Genes: BJKHBEAE_00207 or BJKHBEAE_02485 or BJKHBEAE_03497 or BJKHBEAE_03505 or BJKHBEAE_03506 or BJKHBEAE_03808

5. L-Arabitol:NADP+ 1-oxidoreductase, EC 1.1.1.21
   NADP + L-Lyxitol ⇌ H+ + NADPH + L-Arabinose  (cytosol)
   Genes: BJKHBEAE_00207 or BJKHBEAE_02485 or BJKHBEAE_03497 or BJKHBEAE_03505 or BJKHBEAE_03506 or BJKHBEAE_03808

6. D-Glucitol:NADP+ 1-oxidoreductase, EC 1.1.1.21
   NADP + Sorbitol ⇌ H+ + D-Glucose + NADPH  (cytosol)
   Genes: BJKHBEAE_00207 or BJKHBEAE_02485 or BJKHBEAE_03497 or BJKHBEAE_03505 or BJKHBEAE_03506 or BJKHBEAE_03808

7. Propane-1,2-diol:NAD+ 1-oxidoreductase, EC 1.1.1.21
   NADP + 1,2-Propanediol ⇌ H+ + NADPH + Lactaldehyde  (cytosol)
   Genes: BJKHBEAE_00207 or BJKHBEAE_02485 or BJKHBEAE_02770 or BJKHBEAE_03340 or BJKHBEAE_03497 or BJKHBEAE_03505 or BJKHBEAE_03506 or BJKHBEAE_03808

8. Lactaldehyde:NAD+ 1-oxidoreductase, EC 1.1.1.21
   NAD + Lactaldehyde ⇌ H+ + NADH + 2-Oxopropanal  (cytosol)
   Genes: BJKHBEAE_00207 or BJKHBEAE_02485 or BJKHBEAE_03497 or BJKHBEAE_03505 or BJKHBEAE_03506 or BJKHBEAE_03808

9. (R)-Lactaldehyde:NAD+ oxidoreductase, EC 1.1.1.21
   NAD + D-Lactaldehyde ⇌ H+ + NADH + 2-Oxopropanal  (cytosol)
   Genes: BJKHBEAE_00207 or BJKHBEAE_02485 or BJKHBEAE_03497 or BJKHBEAE_03505 or BJKHBEAE_03506 or BJKHBEAE_03808

10. aldose reductase (methylglyoxal), EC 1.1.1.21
   H+ + NADPH + 2-Oxopropanal ⇌ NADP + Acetol  (cytosol)
   Genes: BJKHBEAE_00207 or BJKHBEAE_02485 or BJKHBEAE_03497 or BJKHBEAE_03505 or BJKHBEAE_03506 or BJKHBEAE_03808

11. Lactaldehyde:NAD+ 1-oxidoreductase, EC 1.1.1.21
   NAD + L-Lactaldehyde ⇌ H+ + NADH + 2-Oxopropanal  (cytosol)
   Genes: BJKHBEAE_00207 or BJKHBEAE_02485 or BJKHBEAE_03497 or BJKHBEAE_03505 or BJKHBEAE_03506 or BJKHBEAE_03808

12. Alditol:NAD+ 1-oxidoreductase, EC 1.1.1.21
   NAD + Alditol ⇌ H+ + NADH + Aldose  (cytosol)
   Genes: BJKHBEAE_00207 or BJKHBEAE_02485 or BJKHBEAE_03497 or BJKHBEAE_03505 or BJKHBEAE_03506 or BJKHBEAE_03808

13. Alditol:NADP+ 1-oxidoreductase, EC 1.1.1.21
   NADP + Alditol ⇌ H+ + NADPH + Aldose  (cytosol)
   Genes: BJKHBEAE_00207 or BJKHBEAE_02485 or BJKHBEAE_03497 or BJKHBEAE_03505 or BJKHBEAE_03506 or BJKHBEAE_03808

14. galactitol:NAD+ 1-oxidoreductase, EC 1.1.1.21
   H+ + NADH + Galactose ⇌ NAD + Dulcose  (cytosol)
   Genes: BJKHBEAE_00207 or BJKHBEAE_02485 or BJKHBEAE_03497 or BJKHBEAE_03505 or BJKHBEAE_03506 or BJKHBEAE_03808

15. galactitol:NADP+ 1-oxidoreductase, EC 1.1.1.21
   H+ + NADPH + Galactose ⇌ NADP + Dulcose  (cytosol)
   Genes: BJKHBEAE_00207 or BJKHBEAE_02485 or BJKHBEAE_03497 or BJKHBEAE_03505 or BJKHBEAE_03506 or BJKHBEAE_03808

16. galactitol:NAD+ 1-oxidoreductase, EC 1.1.1.21
   H+ + NADH + beta D-Galactose ⇌ NAD + Dulcose  (cytosol)
   Genes: BJKHBEAE_00207 or BJKHBEAE_02485 or BJKHBEAE_03497 or BJKHBEAE_03505 or BJKHBEAE_03506 or BJKHBEAE_03808

17. galactitol:NAD+ 1-oxidoreductase, EC 1.1.1.21
   H+ + NADH + alpha-D-Galactose ⇌ NAD + Dulcose  (cytosol)
   Genes: BJKHBEAE_00207 or BJKHBEAE_02485 or BJKHBEAE_03497 or BJKHBEAE_03505 or BJKHBEAE_03506 or BJKHBEAE_03808

18. galactitol:NADP+ 1-oxidoreductase, EC 1.1.1.21
   H+ + NADPH + beta D-Galactose ⇌ NADP + Dulcose  (cytosol)
   Genes: BJKHBEAE_00207 or BJKHBEAE_02485 or BJKHBEAE_03497 or BJKHBEAE_03505 or BJKHBEAE_03506 or BJKHBEAE_03808

19. galactitol:NADP+ 1-oxidoreductase, EC 1.1.1.21
   H+ + NADPH + alpha-D-Galactose ⇌ NADP + Dulcose  (cytosol)
   Genes: BJKHBEAE_00207 or BJKHBEAE_02485 or BJKHBEAE_03497 or BJKHBEAE_03505 or BJKHBEAE_03506 or BJKHBEAE_03808

20. xylitol:NADP+ oxidoreductase, EC 1.1.1.21
   NADP + Xylitol ⇌ H+ + NADPH + alpha-D-Xylose  (cytosol)
   Genes: BJKHBEAE_00207 or BJKHBEAE_02485 or BJKHBEAE_03497 or BJKHBEAE_03505 or BJKHBEAE_03506 or BJKHBEAE_03808

21. xylitol:NADP+ oxidoreductase, EC 1.1.1.21
   NADP + Xylitol ⇌ H+ + NADPH + beta-D-Xylose  (cytosol)
   Genes: BJKHBEAE_00207 or BJKHBEAE_02485 or BJKHBEAE_03497 or BJKHBEAE_03505 or BJKHBEAE_03506 or BJKHBEAE_03808

22. L-Arabitol:NAD+ 1-oxidoreductase, EC 1.1.1.21
   NAD + L-Lyxitol ⇌ H+ + NADH + beta-L-Arabinose  (cytosol)
   Genes: BJKHBEAE_00207 or BJKHBEAE_02485 or BJKHBEAE_03497 or BJKHBEAE_03505 or BJKHBEAE_03506 or BJKHBEAE_03808

23. L-Arabitol:NADP+ 1-oxidoreductase, EC 1.1.1.21
   NADP + L-Lyxitol ⇌ H+ + NADPH + beta-L-Arabinose  (cytosol)
   Genes: BJKHBEAE_00207 or BJKHBEAE_02485 or BJKHBEAE_03497 or BJKHBEAE_03505 or BJKHBEAE_03506 or BJKHBEAE_03808

24. L-Arabitol:NAD+ 1-oxidoreductase, EC 1.1.1.21
   NAD + L-Lyxitol ⇌ H+ + NADH + alpha-L-Arabinose  (cytosol)
   Genes: BJKHBEAE_00207 or BJKHBEAE_02485 or BJKHBEAE_03497 or BJKHBEAE_03505 or BJKHBEAE_03506 or BJKHBEAE_03808

25. L-Arabitol:NADP+ 1-oxidoreductase, EC 1.1.1.21
   NADP + L-Lyxitol ⇌ H+ + NADPH + alpha-L-Arabinose  (cytosol)
   Genes: BJKHBEAE_00207 or BJKHBEAE_02485 or BJKHBEAE_03497 or BJKHBEAE_03505 or BJKHBEAE_03506 or BJKHBEAE_03808

26. Propane-1,2-diol:NAD+ 1-oxidoreductase, EC 1.1.1.21
   NADP + (2S)-propane-1,2-diol ⇌ H+ + NADPH + L-Lactaldehyde  (cytosol)
   Genes: BJKHBEAE_00207 or BJKHBEAE_02485 or BJKHBEAE_02770 or BJKHBEAE_03340 or BJKHBEAE_03497 or BJKHBEAE_03505 or BJKHBEAE_03506 or BJKHBEAE_03808

27. Propane-1,2-diol:NAD+ 1-oxidoreductase, EC 1.1.1.21
   NADP + (R)-1,2-Propanediol ⇌ H+ + NADPH + D-Lactaldehyde  (cytosol)
   Genes: BJKHBEAE_00207 or BJKHBEAE_02485 or BJKHBEAE_03497 or BJKHBEAE_03505 or BJKHBEAE_03506 or BJKHBEAE_03808

Genes: BJKHBEAE_00207, BJKHBEAE_00851, BJKHBEAE_01254, BJKHBEAE_01515, BJKHBEAE_02485, BJKHBEAE_02963, BJKHBEAE_03171, BJKHBEAE_03370, BJKHBEAE_03497, BJKHBEAE_03506, BJKHBEAE_03808, BJKHBEAE_03868, BJKHBEAE_02770, BJKHBEAE_03340, BJKHBEAE_03505

Subsystem: methylglyoxal degradation III